One subsystem of P1_B4 (Mvgnu/glyclact), a genome-scale metabolic model of an organism or community that the file does not name: 23 reactions and 38 genes.
The model file names no subsystems; reactions are grouped by the subsystem or pathway that their identifiers have in BiGG, VMH, KEGG or MetaCyc, so a group may be only a fragment of its pathway.

1. Enolase, EC 4.2.1.11
   D-Glycerate 2-phosphate <=> H2O + Phosphoenolpyruvate  (cytosol)
   Genes: PKLBCIOL_01764

2. Pyruvate kinase, EC 2.7.1.40
   ADP + H+ + Phosphoenolpyruvate => ATP + Pyruvate  (cytosol)
   Genes: PKLBCIOL_02014 or PKLBCIOL_02283 or PKLBCIOL_06104

3. L-lactate dehydrogenase, EC 1.1.1.27
   L-Lactate + NAD+ <=> H+ + NADH + Pyruvate  (cytosol)
   Genes: PKLBCIOL_04327 or PKLBCIOL_05055

4. Pyruvate dehydrogenase, EC 1.2.1.51, 1.2.4.1, 1.8.1.4, 2.3.1.12
   CoA + NAD+ + Pyruvate => Acetyl-CoA + CO2 + NADH  (cytosol)
   Genes: PKLBCIOL_00772 or PKLBCIOL_04465 or (PKLBCIOL_00770 and PKLBCIOL_00771 and PKLBCIOL_00772 and PKLBCIOL_00773)

5. Phosphoenolpyruvate synthase, EC 2.7.9.2
   ATP + H2O + Pyruvate => AMP + 2 H+ + Phosphoenolpyruvate + Phosphate  (cytosol)
   Genes: PKLBCIOL_06458

6. Glucose-1-phosphatase, EC 3.1.3.10
   D-Glucose 1-phosphate + H2O => D-Glucose + Phosphate  (cytosol)
   Genes: PKLBCIOL_03824

7. GalMr_2
   Alpha D-glucose <=> D-Glucose  (cytosol)
   Genes: PKLBCIOL_01619

8. Hexokinase (D-glucose:ATP), EC 2.7.1.1, 2.7.1.2
   ATP + D-Glucose => ADP + D-Glucose 6-phosphate + H+  (cytosol)
   Genes: PKLBCIOL_00559 or PKLBCIOL_01994 or PKLBCIOL_04719

9. Glucose-6-phosphate phosphatase, EC 3.1.3.58, 3.1.3.9
   D-Glucose 6-phosphate + H2O => D-Glucose + Phosphate  (cytosol)
   Genes: PKLBCIOL_00767 or PKLBCIOL_05148

10. Glucose-6-phosphate isomerase, EC 5.3.1.9
   D-Glucose 6-phosphate <=> D-Fructose 6-phosphate  (cytosol)
   Genes: PKLBCIOL_04223

11. Phosphofructokinase, EC 2.7.1.11
   ATP + D-Fructose 6-phosphate => ADP + D-Fructose 1,6-bisphosphate + H+  (cytosol)
   Genes: PKLBCIOL_02282

12. Fructose-bisphosphate aldolase, EC 4.1.2.13
   D-Fructose 1,6-bisphosphate <=> Dihydroxyacetone phosphate + Glyceraldehyde 3-phosphate  (cytosol)
   Genes: PKLBCIOL_05227

13. Triose-phosphate isomerase, EC 5.3.1.1
   Dihydroxyacetone phosphate <=> Glyceraldehyde 3-phosphate  (cytosol)
   Genes: PKLBCIOL_01766

14. Glyceraldehyde-3-phosphate dehydrogenase, EC 1.2.1.12, 1.2.1.59
   Glyceraldehyde 3-phosphate + NAD+ + Phosphate <=> 3-Phospho-D-glyceroyl phosphate + H+ + NADH  (cytosol)
   Genes: PKLBCIOL_01768

15. Glyceraldehyde-3-phosphate dehydrogenase (NAD(P)+) (phosphorylating), EC 1.2.1.13, 1.2.1.59
   3-Phospho-D-glyceroyl phosphate + H+ + NADPH => Glyceraldehyde 3-phosphate + NADP+ + Phosphate  (cytosol)
   Genes: PKLBCIOL_00260 or PKLBCIOL_02298

16. GD3P2
   Glyceraldehyde 3-phosphate + H2O + NADP+ => 3-Phospho-D-glycerate + 2 H+ + NADPH  (cytosol)
   Genes: PKLBCIOL_02586

17. Phosphoglycerate kinase, EC 2.7.2.3
   3-Phospho-D-glycerate + ATP <=> 3-Phospho-D-glyceroyl phosphate + ADP  (cytosol)
   Genes: PKLBCIOL_01767

18. Phosphoglycerate mutase, EC 5.4.2.1, 5.4.2.11, 5.4.2.12
   D-Glycerate 2-phosphate <=> 3-Phospho-D-glycerate  (cytosol)
   Genes: PKLBCIOL_00015 or PKLBCIOL_00811 or PKLBCIOL_01765 or PKLBCIOL_03637 or PKLBCIOL_04495 or PKLBCIOL_04574

19. Fructose-bisphosphatase, EC 3.1.3.11
   D-Fructose 1,6-bisphosphate + H2O => D-Fructose 6-phosphate + Phosphate  (cytosol)
   Genes: PKLBCIOL_03824 or PKLBCIOL_05225

20. Glycine-cleavage complex, EC 1.8.1.4
   Dihydrolipolprotein H2S2X + NAD+ => H+ + Lipoylprotein S2X + NADH  (cytosol)
   Genes: PKLBCIOL_00599 or PKLBCIOL_04465

21. Glucose-1-phosphate adenylyltransferase, EC 2.7.7.27
   ATP + D-Glucose 1-phosphate + H+ => ADPglucose + Diphosphate  (cytosol)
   Genes: PKLBCIOL_05059 or PKLBCIOL_05060

22. Glucokinase/hexokinase (glc-A)
   ATP + Alpha D-glucose => ADP + Alpha-D-glucose 6 phosphate + H+  (cytosol)
   Genes: PKLBCIOL_04719

23. Phosphoglucomutase, EC 5.4.2.2, 5.4.2.5
   D-Glucose 1-phosphate <=> Alpha-D-glucose 6 phosphate  (cytosol)

Subsystem: Glycolysis / Gluconeogenesis